One subsystem of Model Exported from COBRA Toolbox (emilpaulitz/PCM), a genome-scale metabolic model of an organism or community that the file does not name: 5 reactions and 3 genes.

1. 3-hydroxyglutaryl-[acp]-methyl-ester hydro-lyase, EC 4.2.1.59
   3-Hydroxyglutaryl-[acp] methyl ester <=> H2O, water + Enoylglutaryl-[acp] methyl ester  (chloroplast)
   Genes: LOC100283232

2. 3-hydroxypimeloyl-[acp]-methyl-ester hydro-lyase, EC 4.2.1.59
   3-Hydroxypimeloyl-[acp] methyl ester <=> H2O, water + Enoylpimeloyl-[acp] methyl ester  (chloroplast)
   Genes: LOC100283232

3. pimeloyl-CoA:L-alanine C-carboxyhexanoyltransferase (decarboxylating), EC 2.3.1.47
   L-Alanine + Pimeloyl-CoA => Coenzyme A + CO2, carbon dioxide + 4 H+, proton + 8-Amino-7-oxononanoate  (chloroplast)
   Note: Evidence and GPR from Uniprot or BRENDA

4. S-adenosyl-L-methionine:8-amino-7-oxononanoate aminotransferase, EC 2.6.1.62
   S-Adenosylmethionine + 8-Amino-7-oxononanoate <=> S-Adenosyl-4-methylthio-2-oxobutanoate + 7,8-Diaminononanoate  (chloroplast)
   Genes: Potri.006G170400 or Potri.018G095601
   Note: Evidence and GPR from Uniprot or BRENDA

5. 7,8-diaminononanoate:carbon-dioxide cyclo-ligase, EC 6.3.3.3
   Adenosine 5-triphosphate + CO2, carbon dioxide + 7,8-Diaminononanoate => Adenosine 5-diphosphate + Orthophosphate + 2 H+, proton + Dethiobiotin  (chloroplast)
   Genes: Potri.006G170400 or Potri.018G095601
   Note: Evidence and GPR from Uniprot or BRENDA

Subsystem: Biotin metabolism